SRR9222241.asm1 (Gibbons-Lab/2021_microbiome_course_data): Transport, Inner Membrane (part 1 of 2)
Organism: an organism or community that the file does not name
181 reactions and 124 genes.
The model file names no subsystems; reactions are grouped by the subsystem or pathway that their identifiers have in BiGG, VMH, KEGG or MetaCyc, so a group may be only a fragment of its pathway.

1. 1,2 diacylglycerol transport via flipping (periplasm to cytoplasm, n-C12:0)
   1,2-Diacyl-sn-glycerol (didodecanoyl, n-C12:0) [periplasm] -> 1,2-Diacyl-sn-glycerol (didodecanoyl, n-C12:0) [cytosol]
   MetaNetX MNXR94675

2. 1,2 diacylglycerol transport via flipping (periplasm to cytoplasm, n-C14:0)
   1,2-Diacyl-sn-glycerol (ditetradecanoyl, n-C14:0) [periplasm] -> 1,2-Diacyl-sn-glycerol (ditetradecanoyl, n-C14:0) [cytosol]
   MetaNetX MNXR94676

3. 1,2 diacylglycerol transport via flipping (periplasm to cytoplasm, n-C14:1)
   1,2-Diacyl-sn-glycerol (ditetradec-7-enoyl, n-C14:1) [periplasm] -> 1,2-Diacyl-sn-glycerol (ditetradec-7-enoyl, n-C14:1) [cytosol]
   MetaNetX MNXR94677

4. 1,2 diacylglycerol transport via flipping (periplasm to cytoplasm, n-C16:0)
   1,2-Diacyl-sn-glycerol (dihexadecanoyl, n-C16:0) [periplasm] -> 1,2-Diacyl-sn-glycerol (dihexadecanoyl, n-C16:0) [cytosol]
   MetaNetX MNXR94678

5. 1,2 diacylglycerol transport via flipping (periplasm to cytoplasm, n-C16:1)
   1,2-Diacyl-sn-glycerol (dihexadec-9-enoyl, n-C16:1) [periplasm] -> 1,2-Diacyl-sn-glycerol (dihexadec-9-enoyl, n-C16:1) [cytosol]
   MetaNetX MNXR94679

6. 1,2 diacylglycerol transport via flipping (periplasm to cytoplasm, n-C18:0)
   1,2-Diacyl-sn-glycerol (dioctadecanoyl, n-C18:0) [periplasm] -> 1,2-Diacyl-sn-glycerol (dioctadecanoyl, n-C18:0) [cytosol]
   MetaNetX MNXR94680

7. 1,2 diacylglycerol transport via flipping (periplasm to cytoplasm, n-C18:1)
   1,2-Diacyl-sn-glycerol (dioctadec-11-enoyl, n-C18:1) [periplasm] -> 1,2-Diacyl-sn-glycerol (dioctadec-11-enoyl, n-C18:1) [cytosol]
   MetaNetX MNXR94681

8. 2 5 diketo D gluconate transport via proton symport  reversible  periplasm
   2,5-diketo-D-gluconate [periplasm] + H+ [periplasm] -> 2,5-diketo-D-gluconate [cytosol] + H+ [cytosol]

9. 2-Acyl-sn-glycero-3-phosphatidate (n-C14:1) transporter via facilitated diffusion (periplasm)
   2-tetradec-7-enoyl-sn-glycerol 3-phosphate [periplasm] -> 2-tetradec-7-enoyl-sn-glycerol 3-phosphate [cytosol]
   MetaNetX MNXR94745

10. 2-Acyl-sn-glycero-3-phosphoethanolamine (n-C14:1) transporter via facilitated diffusion (periplasm)
   2-Acyl-sn-glycero-3-phosphoethanolamine (n-C14:1) [periplasm] -> 2-Acyl-sn-glycero-3-phosphoethanolamine (n-C14:1) [cytosol]
   MetaNetX MNXR94752

11. 2-Acyl-sn-glycero-3-phosphoethanolamine (n-C16:1) transporter via facilitated diffusion (periplasm)
   2-Acyl-sn-glycero-3-phosphoethanolamine (n-C16:1) [periplasm] -> 2-Acyl-sn-glycero-3-phosphoethanolamine (n-C16:1) [cytosol]
   MetaNetX MNXR94754

12. 2-Acyl-sn-glycero-3-phosphoglycerol (n-C16:1) transporter via facilitated diffusion (periplasm)
   2-Acyl-sn-glycero-3-phosphoglycerol (n-C16:1) [periplasm] -> 2-Acyl-sn-glycero-3-phosphoglycerol (n-C16:1) [cytosol]
   MetaNetX MNXR94768

13. P-aminobenzoyl glutamate:H+ symporter
   4-aminobenzoyl-glutamate [periplasm] + H+ [periplasm] -> 4-aminobenzoyl-glutamate [cytosol] + H+ [cytosol]
   Genes: k79_41_20

14. Acetaldehyde reversible transport (periplasm)
   Acetaldehyde [periplasm] <-> Acetaldehyde [cytosol]
   Genes: none (spontaneous)
   MetaNetX MNXR95212

15. N-Acetyl-D-glucosamine transport via PEP:Pyr PTS  (periplasm)
   N-Acetyl-D-glucosamine [periplasm] + Phosphoenolpyruvate [cytosol] -> N-Acetyl-D-glucosamine 6-phosphate [cytosol] + Pyruvate [cytosol]
   Genes: k79_72_132 or (k79_72_132 and k79_92_74) or (k79_92_76 and k79_92_77) or (k79_92_74 and k79_92_76 and k79_92_77)
   MetaNetX MNXR95253

16. Acetate transport in via proton symport
   Acetate [periplasm] + 2 H+ [periplasm] -> Acetate [cytosol] + 2 H+ [cytosol]
   Genes: k79_109_61

17. Adenine transport via proton symport (reversible) (periplasm)
   Adenine [periplasm] + H+ [periplasm] -> Adenine [cytosol] + H+ [cytosol]
   Genes: k79_41_43 or k79_83_39
   Rhea 28719, 28720; MetaNetX MNXR95446

18. Adenosine transport in via proton symport (periplasm)
   Adenosine [periplasm] + H+ [periplasm] -> Adenosine [cytosol] + H+ [cytosol]
   Genes: k79_72_96
   Rhea 29987, 29988; MetaNetX MNXR95461

19. AEP transport via ABC system periplasm
   2-Aminoethylphosphonate [periplasm] + ATP [cytosol] + H2O [cytosol] -> 2-Aminoethylphosphonate [cytosol] + ADP [cytosol] + H+ [cytosol] + Phosphate [cytosol]
   Genes: k79_72_91 or (k79_61_16 and k79_61_18)
   Rhea 32775, 32776; MetaNetX MNXR95498

20. Quorum signal AI-2 exporter
   (2R,4S)-2-methyl-2,3,3,4-tetrahydroxytetrahydrofuran [cytosol] -> (2R,4S)-2-methyl-2,3,3,4-tetrahydroxytetrahydrofuran [periplasm]
   Genes: k79_113_183

21. D-alanyl-D-alanine (DalaDala) transport via ABC system (periplasm)
   D-Alanyl-D-alanine [periplasm] + ATP [cytosol] + H2O [cytosol] -> ADP [cytosol] + D-Alanyl-D-alanine [cytosol] + H+ [cytosol] + Phosphate [cytosol]
   Genes: (k79_92_20 and k79_96_10) or (k79_92_18 and k79_92_20 and k79_96_10) or (k79_92_18 and k79_92_19 and k79_92_20 and k79_92_21) or (k79_82_12 and k79_92_18 and k79_92_19 and k79_92_20 and k79_92_21) or (k79_92_18 and k79_92_19 and k79_92_20 and k79_92_21 and k79_92_22) or (k79_92_18 and k79_92_19 and k79_92_20 and k79_92_21 and k79_96_10)
   MetaNetX MNXR95677

22. L-alanine transport via ABC system (periplasm)
   L-Alanine [periplasm] + ATP [cytosol] + H2O [cytosol] -> ADP [cytosol] + L-Alanine [cytosol] + H+ [cytosol] + Phosphate [cytosol]
   Genes: k79_31_31 or k79_47_51 or k79_94_8
   MetaNetX MNXR95703

23. L-alanine transport in via sodium symport (periplasm)
   L-Alanine [periplasm] + Sodium [periplasm] -> L-Alanine [cytosol] + Sodium [cytosol]
   Genes: k79_52_94
   Rhea 29283, 29284; MetaNetX MNXR95692

24. D-allose transport via ABC system (periplasm)
   D-Allose [periplasm] + ATP [cytosol] + H2O [cytosol] -> ADP [cytosol] + D-Allose [cytosol] + H+ [cytosol] + Phosphate [cytosol]
   Genes: k79_9_27
   MetaNetX MNXR95775

25. Arbutin transport via PEP:Pyr PTS (periplasm)
   Arbutin [periplasm] + Phosphoenolpyruvate [cytosol] -> Arbutin 6-phosphate [cytosol] + Pyruvate [cytosol]
   Genes: (k79_113_113 and k79_92_74) or (k79_113_114 and k79_92_74)
   Rhea 34943, 34944; MetaNetX MNXR95932

26. L-arginine transport via ABC system (periplasm), EC 3.6.3.21
   L-Arginine [periplasm] + ATP [cytosol] + H2O [cytosol] -> ADP [cytosol] + L-Arginine [cytosol] + H+ [cytosol] + Phosphate [cytosol]
   Genes: k79_111_23 or k79_76_145 or k79_84_10 or (k79_111_22 and k79_84_10) or (k79_111_23 and k79_44_38) or (k79_44_38 and k79_97_6) or (k79_84_10 and k79_97_5) or (k79_84_11 and k79_97_6)
   Rhea 29879, 29880; MetaNetX MNXR95952

27. L-aspartate transport via ABC system (periplasm), EC 3.6.3.21
   L-Aspartate [periplasm] + ATP [cytosol] + H2O [cytosol] -> ADP [cytosol] + L-Aspartate [cytosol] + H+ [cytosol] + Phosphate [cytosol]
   Genes: (k79_111_21 and k79_31_43) or (k79_111_21 and k79_84_11) or (k79_111_21 and k79_97_5) or (k79_84_11 and k79_97_6) or (k79_97_5 and k79_97_6)
   Rhea 29039, 29040; MetaNetX MNXR96103

28. L-aspartate uptake via facillitated diffusion
   L-Aspartate [periplasm] <-> L-Aspartate [cytosol]
   Genes: k79_31_33

29. Succinate:aspartate antiporter (periplasm)
   L-Aspartate [periplasm] + Succinate [cytosol] <-> L-Aspartate [cytosol] + Succinate [periplasm]
   Genes: k79_26_26
   Rhea 29343, 29344; MetaNetX MNXR104611

30. Succinate transport via diffusion in (periplasm)
   Succinate [periplasm] <-> Succinate [cytosol]
   Genes: k79_31_33

31. Succinate:fumarate antiporter (periplasm)
   Fumarate [periplasm] + Succinate [cytosol] <-> Fumarate [cytosol] + Succinate [periplasm]
   Genes: k79_26_26
   Rhea 29323, 29324; MetaNetX MNXR104633

32. Fumarate transport via diffusion in (periplasm)
   Fumarate [periplasm] <-> Fumarate [cytosol]
   Genes: k79_31_33

33. Succinate transport via proton symport (2 H) (periplasm)
   2 H+ [periplasm] + Succinate [periplasm] -> 2 H+ [cytosol] + Succinate [cytosol]
   Genes: k79_109_61
   Rhea 29303, 29304; MetaNetX MNXR104620

34. Succinate:malate antiporter (periplasm)
   L-Malate [periplasm] + Succinate [cytosol] <-> L-Malate [cytosol] + Succinate [periplasm]
   Genes: k79_26_26
   Rhea 29327, 29328; MetaNetX MNXR97456

35. Aspartate transport via proton symport (2 H) (periplasm)
   L-Aspartate [periplasm] + 2 H+ [periplasm] -> L-Aspartate [cytosol] + 2 H+ [cytosol]
   Genes: k79_109_61
   Rhea 29287, 29288; MetaNetX MNXR96104

36. Bicarbonate transport via ABC system (periplasm)
   ATP [cytosol] + H2O [cytosol] + Bicarbonate [periplasm] -> ADP [cytosol] + H+ [cytosol] + Bicarbonate [cytosol] + Phosphate [cytosol]
   Genes: k79_83_89 and k79_94_8
   MetaNetX MNXR96227

37. Benzoate transport in via proton symport  2H
   Benzoate [periplasm] + 2 H+ [periplasm] -> Benzoate [cytosol] + 2 H+ [cytosol]
   Genes: k79_109_61

38. Calcium transport via ABC system (periplasm), EC 3.6.3.8
   ATP [cytosol] + Calcium [periplasm] + H2O [cytosol] -> ADP [cytosol] + Calcium [cytosol] + H+ [cytosol] + Phosphate [cytosol]
   Genes: k79_69_9
   Rhea 18105, 18106; MetaNetX MNXR96434

39. Cellobiose transport via PEPPyr PTS
   Cellobiose [extracellular space] + Phosphoenolpyruvate [cytosol] -> 6-Phospho-beta-D-glucosyl-(1,4)-D-glucose [cytosol] + Pyruvate [cytosol]
   Genes: (k79_113_114 and k79_92_74) or (k79_92_74 and k79_92_75) or (k79_41_2 and k79_41_6 and k79_92_74) or (k79_41_5 and k79_41_6 and k79_92_74) or (k79_41_5 and k79_92_74 and k79_92_75) or (k79_41_5 and k79_41_6 and k79_92_74 and k79_92_75) or (k79_41_2 and k79_41_5 and k79_41_6 and k79_92_74 and k79_92_75)
   MetaNetX MNXR96586

40. L-Cysteinylglycine (Cys-Gly) transport via ABC system (periplasm)
   ATP [cytosol] + Cys Gly [periplasm] + H2O [cytosol] -> ADP [cytosol] + Cys Gly [cytosol] + H+ [cytosol] + Phosphate [cytosol]
   Genes: (k79_92_18 and k79_92_19 and k79_92_20 and k79_92_21) or (k79_82_12 and k79_92_18 and k79_92_19 and k79_92_20 and k79_92_21) or (k79_92_18 and k79_92_19 and k79_92_20 and k79_92_21 and k79_92_22) or (k79_92_18 and k79_92_19 and k79_92_20 and k79_92_21 and k79_96_10)
   MetaNetX MNXR96656

41. Choline transport via ABC system (periplasm)
   ATP [cytosol] + Choline [periplasm] + H2O [cytosol] -> ADP [cytosol] + Choline [cytosol] + H+ [cytosol] + Phosphate [cytosol]
   Genes: k79_113_170 or k79_72_91 or k79_96_26 or (k79_41_86 and k79_61_18)
   Rhea 38715, 38716; MetaNetX MNXR96691

42. Chitobiose transport via PEP:Pyr PTS (periplasm)
   N,N'-diacetylchitobiose [periplasm] + Phosphoenolpyruvate [cytosol] -> Diacetylchitobiose-6-phosphate [cytosol] + Pyruvate [cytosol]
   Genes: k79_92_74 or (k79_41_5 and k79_41_6 and k79_92_74)
   MetaNetX MNXR138170

43. Chloramphenicol transport via diffusion  periplasm to cytosol
   Chloramphenicol [periplasm] -> Chloramphenicol [cytosol]

44. CO2 transporter via diffusion (periplasm)
   CO2 [periplasm] <-> CO2 [cytosol]
   Genes: none (spontaneous)
   MetaNetX MNXR96810

45. Creatine transport via proton symport  reversible  periplasm
   Creatine cytosol [periplasm] + H+ [periplasm] -> Creatine cytosol [cytosol] + H+ [cytosol]

46. L-carnitine transport via ABC system (periplasm)
   ATP [cytosol] + L-Carnitine [periplasm] + H2O [cytosol] -> ADP [cytosol] + L-Carnitine [cytosol] + H+ [cytosol] + Phosphate [cytosol]
   Genes: k79_113_170 or k79_31_44 or k79_44_7 or k79_47_51 or (k79_41_86 and k79_61_18)
   Rhea 38719, 38720; MetaNetX MNXR96905

47. Copper transport via ABC system (periplasm), EC 3.6.3.4
   ATP [cytosol] + Copper [periplasm] + H2O [cytosol] -> ADP [cytosol] + Copper [cytosol] + H+ [cytosol] + Phosphate [cytosol]
   Genes: k79_113_127 or (k79_47_73 and k79_47_74 and k79_47_75)
   Rhea 10376, 10377; MetaNetX MNXR96952

48. Co transport via diffusion (periplasm to cytosol)
   Carbon monoxide [periplasm] <-> Carbon monoxide [cytosol]
   Genes: none (spontaneous)
   MetaNetX MNXR96863

49. Deoxyadenosine transport in via proton symport (periplasm)
   Deoxyadenosine [periplasm] + H+ [periplasm] -> Deoxyadenosine [cytosol] + H+ [cytosol]
   Genes: k79_72_96
   Rhea 29979, 29980; MetaNetX MNXR97080

50. Deoxycytidine transport in via proton symport (periplasm)
   Deoxycytidine [periplasm] + H+ [periplasm] -> Deoxycytidine [cytosol] + H+ [cytosol]
   Genes: k79_72_96
   Rhea 29975, 29976; MetaNetX MNXR97209

51. 2-dehydro-3-deoxy-D-gluconate transport via proton symport, reversible (periplasm)
   2-Dehydro-3-deoxy-D-gluconate [periplasm] + H+ [periplasm] -> 2-Dehydro-3-deoxy-D-gluconate [cytosol] + H+ [cytosol]
   Genes: k79_111_17
   Rhea 29943, 29944; MetaNetX MNXR138207

52. Deoxyuridine transport in via proton symport (periplasm)
   Deoxyuridine [periplasm] + H+ [periplasm] -> Deoxyuridine [cytosol] + H+ [cytosol]
   Genes: k79_72_96
   Rhea 29967, 29968; MetaNetX MNXR97820

53. 1-deoxy-d-xyluose transport
   1-deoxy-D-xylulose [periplasm] + H+ [periplasm] -> 1-deoxy-D-xylulose [cytosol] + H+ [cytosol]
   MetaNetX MNXR97834

54. Ethanolamine transport in via proton symport
   Ethanolamine [periplasm] + H+ [periplasm] -> Ethanolamine [cytosol] + H+ [cytosol]
   Genes: k79_88_98
   MetaNetX MNXR97975

55. Ethanol reversible transport via diffusion (periplasm)
   Ethanol [periplasm] <-> Ethanol [cytosol]
   Genes: none (spontaneous)
   Rhea 35267, 35268; MetaNetX MNXR97980

56. FAD transporter, periplasm
   FAD [cytosol] -> FAD [periplasm]
   Genes: k79_94_50

57. Iron (III) transport via ABC system (GTP) (periplasm)
   Iron (Fe3+) [periplasm] + GTP [cytosol] + H2O [cytosol] -> Iron (Fe3+) [cytosol] + GDP [cytosol] + H+ [cytosol] + Phosphate [cytosol]
   Genes: k79_10_1
   MetaNetX MNXR99513

58. Enterochelin transport2 via ABC system periplasm
   ATP [cytosol] + Enterochelin [cytosol] + H2O [cytosol] -> ADP [cytosol] + Enterochelin [periplasm] + H+ [cytosol] + Phosphate [cytosol]
   Genes: k79_108_16 or k79_40_11
   MetaNetX MNXR99542

59. FMN transporter, periplasm
   FMN C17H19N4O9P [cytosol] -> FMN C17H19N4O9P [periplasm]
   Genes: k79_94_50

60. Fructose transport via PEP:Pyr PTS (f6p generating) (periplasm)
   D-Fructose [periplasm] + Phosphoenolpyruvate [cytosol] -> D-Fructose 6-phosphate [cytosol] + Pyruvate [cytosol]
   Genes: (k79_52_135 and k79_52_136 and k79_52_137) or (k79_52_135 and k79_52_136 and k79_52_137 and k79_92_74)
   MetaNetX MNXR99662

61. D-fructose transport via PEP:Pyr PTS (periplasm)
   D-Fructose [periplasm] + Phosphoenolpyruvate [cytosol] -> D-Fructose 1-phosphate [cytosol] + Pyruvate [cytosol]
   Genes: k79_8_30 or (k79_8_30 and k79_92_74)
   MetaNetX MNXR99661

62. Fumarate transport via proton symport (2 H) (periplasm)
   Fumarate [periplasm] + 2 H+ [periplasm] -> Fumarate [cytosol] + 2 H+ [cytosol]
   Genes: k79_109_61
   Rhea 29331, 29332; MetaNetX MNXR99711

63. Fumarate transport via proton symport (3 H) (periplasm)
   Fumarate [periplasm] + 3 H+ [periplasm] -> Fumarate [cytosol] + 3 H+ [cytosol]
   Genes: k79_26_26
   MetaNetX MNXR99712

64. Sn-glycerol-3-phosphocholine transport via ABC system (periplasm)
   ATP [cytosol] + Sn-Glycero-3-phosphocholine [periplasm] + H2O [cytosol] -> ADP [cytosol] + Sn-Glycero-3-phosphocholine [cytosol] + H+ [cytosol] + Phosphate [cytosol]
   Genes: (k79_41_25 and k79_41_26 and k79_41_27 and k79_97_3) or (k79_41_25 and k79_41_27 and k79_62_9 and k79_97_3) or (k79_41_25 and k79_62_10 and k79_62_9 and k79_97_3)
   MetaNetX MNXR99873

65. Sn-glycerol-3-phosphoethanolamine transport via ABC system (periplasm)
   ATP [cytosol] + Sn-Glycero-3-phosphoethanolamine [periplasm] + H2O [cytosol] -> ADP [cytosol] + Sn-Glycero-3-phosphoethanolamine [cytosol] + H+ [cytosol] + Phosphate [cytosol]
   Genes: (k79_41_25 and k79_41_26 and k79_41_27 and k79_97_3) or (k79_41_25 and k79_41_27 and k79_62_9 and k79_97_3) or (k79_41_25 and k79_62_10 and k79_62_9 and k79_97_3)
   MetaNetX MNXR99883

66. Sn-glycerol-3-phosphoglycerol transport via ABC system (periplasm)
   ATP [cytosol] + Glycerophosphoglycerol [periplasm] + H2O [cytosol] -> ADP [cytosol] + Glycerophosphoglycerol [cytosol] + H+ [cytosol] + Phosphate [cytosol]
   Genes: (k79_41_25 and k79_41_26 and k79_41_27 and k79_97_3) or (k79_41_25 and k79_41_27 and k79_62_9 and k79_97_3) or (k79_41_25 and k79_62_10 and k79_62_9 and k79_97_3)
   MetaNetX MNXR99885

67. Sn-glycerol-3-phosphoethanolamine transport via ABC system (periplasm)
   ATP [cytosol] + Sn-Glycero-3-phospho-1-inositol [periplasm] + H2O [cytosol] -> ADP [cytosol] + Sn-Glycero-3-phospho-1-inositol [cytosol] + H+ [cytosol] + Phosphate [cytosol]
   Genes: (k79_41_25 and k79_41_26 and k79_41_27 and k79_97_3) or (k79_41_25 and k79_41_27 and k79_62_9 and k79_97_3) or (k79_41_25 and k79_62_10 and k79_62_9 and k79_97_3)
   MetaNetX MNXR99887

68. Sn-glycerol-3-phosphoserine transport via ABC system (periplasm)
   ATP [cytosol] + Glycerophosphoserine [periplasm] + H2O [cytosol] -> ADP [cytosol] + Glycerophosphoserine [cytosol] + H+ [cytosol] + Phosphate [cytosol]
   Genes: (k79_41_25 and k79_41_26 and k79_41_27 and k79_97_3) or (k79_41_25 and k79_41_27 and k79_62_9 and k79_97_3) or (k79_41_25 and k79_62_10 and k79_62_9 and k79_97_3)
   MetaNetX MNXR99892

69. D-galactose transport via ABC system (periplasm), EC 3.6.3.17
   ATP [cytosol] + D-Galactose [periplasm] + H2O [cytosol] -> ADP [cytosol] + D-Galactose [cytosol] + H+ [cytosol] + Phosphate [cytosol]
   Genes: k79_72_91 or k79_9_27
   MetaNetX MNXR100023

70. D-glucuronate transport via proton symport, reversible (periplasm)
   D-Glucuronate [periplasm] + H+ [periplasm] -> D-Glucuronate [cytosol] + H+ [cytosol]
   Genes: k79_111_17
   Rhea 28955, 28956; MetaNetX MNXR100234

71. D-glucose transport via ABC system (periplasm), EC 3.6.3.17
   ATP [cytosol] + D-Glucose [periplasm] + H2O [cytosol] -> ADP [cytosol] + D-Glucose [cytosol] + H+ [cytosol] + Phosphate [cytosol]
   Genes: k79_9_27 or (k79_47_6 and k79_62_10 and k79_97_3)
   MetaNetX MNXR100236

72. D-glucose transport via PEP:Pyr PTS (periplasm)
   D-Glucose [periplasm] + Phosphoenolpyruvate [cytosol] -> D-Glucose 6-phosphate [cytosol] + Pyruvate [cytosol]
   Genes: k79_92_76 or (k79_92_74 and k79_92_76) or (k79_92_76 and k79_92_77) or (k79_52_135 and k79_52_136 and k79_52_137) or (k79_88_72 and k79_92_74 and k79_92_76) or (k79_92_74 and k79_92_76 and k79_92_77) or (k79_52_135 and k79_52_136 and k79_52_137 and k79_92_74)
   MetaNetX MNXR100237

73. L-glutamine transport via ABC system (periplasm), EC 3.6.3.21
   ATP [cytosol] + L-Glutamine [periplasm] + H2O [cytosol] -> ADP [cytosol] + L-Glutamine [cytosol] + H+ [cytosol] + Phosphate [cytosol]
   Genes: (k79_44_37 and k79_44_38) or (k79_44_38 and k79_97_6) or (k79_44_37 and k79_44_38 and k79_84_12)
   Rhea 29895, 29896; MetaNetX MNXR100258

74. L-glutamate transport via ABC system (periplasm), EC 3.6.3.21
   ATP [cytosol] + L-Glutamate [periplasm] + H2O [cytosol] -> ADP [cytosol] + L-Glutamate [cytosol] + H+ [cytosol] + Phosphate [cytosol]
   Genes: (k79_111_21 and k79_31_43) or (k79_111_21 and k79_84_11) or (k79_111_21 and k79_97_5) or (k79_84_11 and k79_97_6) or (k79_97_5 and k79_97_6)
   Rhea 29035, 29036; MetaNetX MNXR100299

75. Na+/glutamate symport (periplasm)
   L-Glutamate [periplasm] + Sodium [periplasm] -> L-Glutamate [cytosol] + Sodium [cytosol]
   Genes: k79_41_59
   Rhea 29031, 29032; MetaNetX MNXR100285

76. Sn-Glycerol 3-phosphate transport via ABC system (periplasm), EC 3.6.3.20
   ATP [cytosol] + Glycerol 3-phosphate [periplasm] + H2O [cytosol] -> ADP [cytosol] + Glycerol 3-phosphate [cytosol] + H+ [cytosol] + Phosphate [cytosol]
   Genes: (k79_41_25 and k79_41_26 and k79_41_27 and k79_97_3) or (k79_41_25 and k79_41_27 and k79_62_9 and k79_97_3) or (k79_41_25 and k79_62_10 and k79_62_9 and k79_97_3)
   Rhea 21668, 21669; MetaNetX MNXR100320

77. Glycerol transport via channel (periplasm)
   Glycerol [cytosol] <-> Glycerol [periplasm]
   Genes: none (spontaneous)
   Rhea 29675, 29676; MetaNetX MNXR100343

78. Glycine transport in via sodium symport (periplasm)
   Glycine [periplasm] + Sodium [periplasm] -> Glycine [cytosol] + Sodium [cytosol]
   Genes: k79_52_94
   MetaNetX MNXR100351

79. Guanine transport in via proton symport (periplasm)
   Guanine [periplasm] + H+ [periplasm] -> Guanine [cytosol] + H+ [cytosol]
   Genes: k79_41_43 or k79_83_39
   MetaNetX MNXR100466

80. Guanine transport via diffusion (periplasm)
   Guanine [periplasm] <-> Guanine [cytosol]
   Genes: k79_41_43 or k79_83_39
   MetaNetX MNXR100465

81. H2O transport via diffusion (periplasm)
   H2O [periplasm] <-> H2O [cytosol]
   Genes: none (spontaneous)
   Rhea 29667, 29668; MetaNetX MNXR98641

82. Hydrogen transport diffusion (periplasm)
   Hydrogen [periplasm] <-> Hydrogen [cytosol]
   Genes: (k79_76_102 and k79_76_103 and k79_76_111) (can also be spontaneous)
   MetaNetX MNXR100495

83. L-histidine transport via ABC system (periplasm), EC 3.6.3.21
   ATP [cytosol] + H2O [cytosol] + L-Histidine [periplasm] -> ADP [cytosol] + H+ [cytosol] + L-Histidine [cytosol] + Phosphate [cytosol]
   Genes: k79_31_31 or k79_76_145 or k79_84_10 or (k79_111_22 and k79_84_10) or (k79_84_11 and k79_97_6)
   Rhea 29891, 29892; MetaNetX MNXR100644

84. Hypoxanthine transport in via proton symport (periplasm)
   H+ [periplasm] + Hypoxanthine [periplasm] -> H+ [cytosol] + Hypoxanthine [cytosol]
   Genes: k79_83_39
   MetaNetX MNXR100748

85. Hypoxanthine transport (periplasm)
   Hypoxanthine [periplasm] <-> Hypoxanthine [cytosol]
   Genes: k79_83_39
   MetaNetX MNXR100749

86. L-lysine transport via ABC system (periplasm), EC 3.6.3.21
   ATP [cytosol] + H2O [cytosol] + L-Lysine [periplasm] -> ADP [cytosol] + H+ [cytosol] + L-Lysine [cytosol] + Phosphate [cytosol]
   Genes: k79_76_145 or k79_84_10 or (k79_111_22 and k79_84_10) or (k79_44_38 and k79_97_6) or (k79_84_10 and k79_97_5) or (k79_111_20 and k79_44_38 and k79_84_10) or (k79_111_22 and k79_44_37 and k79_44_38)
   Rhea 29887, 29888; MetaNetX MNXR101265

87. Maltohexaose transport via ABC system (periplasm)
   ATP [cytosol] + H2O [cytosol] + Maltohexaose [periplasm] -> ADP [cytosol] + H+ [cytosol] + Maltohexaose [cytosol] + Phosphate [cytosol]
   Genes: (k79_11_1 and k79_11_2 and k79_97_3) or (k79_11_1 and k79_8_12 and k79_97_3)
   MetaNetX MNXR101353

88. Maltose transport via ABC system (periplasm), EC 3.6.3.19
   ATP [cytosol] + H2O [cytosol] + Maltose [periplasm] -> ADP [cytosol] + H+ [cytosol] + Maltose [cytosol] + Phosphate [cytosol]
   Genes: (k79_11_1 and k79_11_2 and k79_97_3) or (k79_11_1 and k79_8_12 and k79_97_3)
   Rhea 22132, 22133; MetaNetX MNXR101362

89. Maltose transport via PEP:Pyr PTS (periplasm)
   Maltose [periplasm] + Phosphoenolpyruvate [cytosol] -> Maltose 6'-phosphate [cytosol] + Pyruvate [cytosol]
   Genes: k79_92_76 or (k79_92_74 and k79_92_76) or (k79_88_72 and k79_92_74 and k79_92_76)
   MetaNetX MNXR101363

90. Malate transport via proton symport (2 H) (periplasm)
   2 H+ [periplasm] + L-Malate [periplasm] -> 2 H+ [cytosol] + L-Malate [cytosol]
   Genes: k79_109_61
   Rhea 29339, 29340; MetaNetX MNXR101370

91. 2-O-alpha-mannosyl-D-glycerate transport via PEP:Pyr PTS (periplasm)
   2(alpha-D-Mannosyl)-D-glycerate [periplasm] + Phosphoenolpyruvate [cytosol] -> 2(alpha-D-Mannosyl-6-phosphate)-D-glycerate [cytosol] + Pyruvate [cytosol]
   Genes: k79_8_30 and k79_92_74
   MetaNetX MNXR101394

92. D-mannose transport via PEP:Pyr PTS (periplasm)
   D-Mannose [periplasm] + Phosphoenolpyruvate [cytosol] -> D-Mannose 6-phosphate [cytosol] + Pyruvate [cytosol]
   Genes: (k79_52_135 and k79_52_136 and k79_52_137) or (k79_52_135 and k79_52_136 and k79_52_137 and k79_92_74)
   MetaNetX MNXR101401

93. Melibiose transport in via symport (periplasm)
   H+ [periplasm] + Melibiose [periplasm] -> H+ [cytosol] + Melibiose [cytosol]
   Genes: k79_100_69 or k79_62_5
   MetaNetX MNXR138587